A KEGG organism pathway
Organism: Corynebacterium glutamicum SCgG1 (Prokaryotes > Bacteria > Actinomycetota > Corynebacterium)
Derived from the reference map by orthology, which does not show that the pathway is active here.

Reaction sequence 1 (genes listed for only part of it)
Step 1: GTP => Formamidopyrimidine nucleoside triphosphate. GTP + H2O <=> Formamidopyrimidine nucleoside triphosphate (R00428, EC 3.5.4.16). Catalysed by GTP cyclohydrolase IA: folE (C624_13230).
Step 2: Formamidopyrimidine nucleoside triphosphate => 2,5-Diaminopyrimidine nucleoside triphosphate. Formamidopyrimidine nucleoside triphosphate + H2O <=> 2,5-Diaminopyrimidine nucleoside triphosphate + Formate (R05046, EC 3.5.4.16). Catalysed by GTP cyclohydrolase IA: folE.
Step 3: 2,5-Diaminopyrimidine nucleoside triphosphate <=> 2,5-Diamino-6-(5'-triphosphoryl-3',4'-trihydroxy-2'-oxopentyl)-amino-4-oxopyrimidine (R05048, EC 3.5.4.16). Catalysed by GTP cyclohydrolase IA: folE.
Step 4: 2,5-Diamino-6-(5'-triphosphoryl-3',4'-trihydroxy-2'-oxopentyl)-amino-4-oxopyrimidine => 7,8-Dihydroneopterin 3'-triphosphate. 7,8-Dihydroneopterin 3'-triphosphate + H2O <=> 2,5-Diamino-6-(5'-triphosphoryl-3',4'-trihydroxy-2'-oxopentyl)-amino-4-oxopyrimidine (R04639, EC 3.5.4.16). Catalysed by GTP cyclohydrolase IA: folE.
Step 5: 7,8-Dihydroneopterin 3'-triphosphate => Dihydroneopterin phosphate. Reaction R04638. No gene is listed for this step.
Step 6: Dihydroneopterin phosphate => 7,8-Dihydroneopterin. Reaction R04621. No gene is listed for this step.
- Alternative to steps 5-6: 7,8-Dihydroneopterin 3'-triphosphate => 7,8-Dihydroneopterin. 7,8-Dihydroneopterin 3'-triphosphate + 3 H2O <=> 7,8-Dihydroneopterin + 3 Orthophosphate (R04620, EC 3.1.3.1). Catalysed by alkaline phosphatase: C624_12050; alkaline phosphatase D: C624_10945.
Step 7: 7,8-Dihydroneopterin => 6-(Hydroxymethyl)-7,8-dihydropterin. 7,8-Dihydroneopterin <=> Glycolaldehyde + 6-(Hydroxymethyl)-7,8-dihydropterin (R03504, EC 4.1.2.25). Catalysed by 7,8-dihydroneopterin aldolase/epimerase/oxygenase: C624_13220.
Step 8: 6-(Hydroxymethyl)-7,8-dihydropterin => 6-Hydroxymethyl-7,8-dihydropterin diphosphate. ATP + 6-(Hydroxymethyl)-7,8-dihydropterin <=> AMP + 6-Hydroxymethyl-7,8-dihydropterin diphosphate (R03503, EC 2.7.6.3). Catalysed by 2-amino-4-hydroxy-6-hydroxymethyldihydropteridine diphosphokinase: C624_13215.
Step 9: From the product of step 7: 6-(Hydroxymethyl)-7,8-dihydropterin => Dihydropteroate. 6-(Hydroxymethyl)-7,8-dihydropterin + 4-Aminobenzoate <=> Dihydropteroate + H2O (R03066, EC 2.5.1.15). Catalysed by dihydropteroate synthase: C624_06395, C624_13225.
Step 10: From the product of step 8: 6-Hydroxymethyl-7,8-dihydropterin diphosphate => Dihydropteroate. 6-Hydroxymethyl-7,8-dihydropterin diphosphate + 4-Aminobenzoate <=> Diphosphate + Dihydropteroate (R03067, EC 2.5.1.15). Catalysed by dihydropteroate synthase: C624_06395, C624_13225.
Step 11: Dihydropteroate => Dihydrofolate. ATP + Dihydropteroate + L-Glutamate <=> ADP + Orthophosphate + Dihydrofolate (R02237, EC 6.3.2.12, 6.3.2.17). Catalysed by dihydrofolate synthase / folylpolyglutamate synthase: C624_11530.
Step 12: Dihydrofolate <=> Tetrahydrofolate. Tetrahydrofolate + NAD+ <=> Dihydrofolate + NADH + H+ (R00936, EC 1.5.1.3). Catalysed by dihydrofolate reductase: C624_05135. Alternatively: Tetrahydrofolate + NADP+ <=> Dihydrofolate + NADPH + H+ (R00939, EC 1.5.1.3). Catalysed by dihydrofolate reductase: C624_05135.

Reaction sequence 2 (genes listed for only part of it)
Step 1: GTP => (8S)-3',8-Cyclo-7,8-dihydroguanosine 5'-triphosphate. GTP + S-Adenosyl-L-methionine + Reduced acceptor <=> (8S)-3',8-Cyclo-7,8-dihydroguanosine 5'-triphosphate + 5'-Deoxyadenosine + L-Methionine + Acceptor (R09394, EC 4.1.99.22). Catalysed by GTP 3',8-cyclase: moaA (C624_06810).
Step 2: (8S)-3',8-Cyclo-7,8-dihydroguanosine 5'-triphosphate => Precursor Z. (8S)-3',8-Cyclo-7,8-dihydroguanosine 5'-triphosphate + H2O <=> Precursor Z + Diphosphate (R11372, EC 4.6.1.17). Catalysed by cyclic pyranopterin monophosphate synthase: moaC (C624_01410).
Step 3: Precursor Z => Molybdopterin. Precursor Z + 2 Thiocarboxy-[sulfur-carrier protein] <=> Molybdopterin + 2 Sulfur-carrier protein (R09395, EC 2.8.1.12). Catalysed by molybdopterin synthase catalytic subunit: C624_01400.
Step 4: Molybdopterin => Adenylated molybdopterin. Reaction R09726. No gene is listed for this step.
Step 5: Adenylated molybdopterin => Molybdoenzyme molybdenum cofactor. Adenylated molybdopterin + Molybdate <=> Molybdoenzyme molybdenum cofactor + AMP + H2O (R09735, EC 2.10.1.1). Catalysed by molybdopterin molybdotransferase: C624_01415, C624_05325, C624_06805.

Further reactions
- GTP => 2,5-Diamino-6-(5-phospho-D-ribosylamino)pyrimidin-4(3H)-one. GTP + 4 H2O <=> Formate + 2,5-Diamino-6-(5-phospho-D-ribosylamino)pyrimidin-4(3H)-one + 2 Orthophosphate (R00425, EC 3.5.4.25). Catalysed by 3,4-dihydroxy 2-butanone 4-phosphate synthase / GTP cyclohydrolase II: C624_08730.
- 7,8-Dihydroneopterin => 7,8-Dihydroxanthopterin. 7,8-Dihydroneopterin + Oxygen <=> 7,8-Dihydroxanthopterin + Formate + Glycolaldehyde (R11037, EC 1.13.11.81). Catalysed by 7,8-dihydroneopterin aldolase/epimerase/oxygenase: C624_13220.
- 7,8-Dihydroneopterin <=> 7,8-Dihydromonapterin (R11073, EC 5.1.99.8). Catalysed by 7,8-dihydroneopterin aldolase/epimerase/oxygenase: C624_13220.
- Dihydrofolate <=> Folate. Dihydrofolate + NAD+ <=> Folate + NADH + H+ (R02235, EC 1.5.1.3). Catalysed by dihydrofolate reductase: C624_05135.
- Folate => Tetrahydrofolate. Tetrahydrofolate + 2 NAD+ <=> Folate + 2 NADH + 2 H+ (R00937, EC 1.5.1.3). Catalysed by dihydrofolate reductase: C624_05135.
- Tetrahydrofolate <=> THF-L-glutamate. ATP + Tetrahydrofolate + L-Glutamate <=> ADP + Orthophosphate + THF-L-glutamate (R00942, EC 6.3.2.17). Catalysed by dihydrofolate synthase / folylpolyglutamate synthase: C624_11530.
- Folate => Tetrahydrofolate. Tetrahydrofolate + 2 NADP+ <=> Folate + 2 NADPH + 2 H+ (R00940, EC 1.5.1.3). Catalysed by dihydrofolate reductase: C624_05135.
- Dihydrofolate <=> Folate. Dihydrofolate + NADP+ <=> Folate + NADPH + H+ (R02236, EC 1.5.1.3). Catalysed by dihydrofolate reductase: C624_05135.
- 4a-Hydroxytetrahydrobiopterin => Dihydrobiopterin. 4a-Hydroxytetrahydrobiopterin <=> Dihydrobiopterin + H2O (R04734, EC 4.2.1.96). Catalysed by 4a-hydroxytetrahydrobiopterin dehydratase: C624_02895.
- 7,8-Dihydrobiopterin => Tetrahydrobiopterin. Tetrahydrobiopterin + NADP+ <=> 7,8-Dihydrobiopterin + NADPH + H+ (R11765, EC 1.5.1.3). Catalysed by dihydrofolate reductase: C624_05135.
- Chorismate => 4-Amino-4-deoxychorismate. Chorismate + L-Glutamine <=> 4-Amino-4-deoxychorismate + L-Glutamate (R01716, EC 2.6.1.85). Catalysed by para-aminobenzoate synthetase: C624_05795.
- 4-Amino-4-deoxychorismate => 4-Aminobenzoate. 4-Amino-4-deoxychorismate <=> 4-Aminobenzoate + Pyruvate (R05553, EC 4.1.3.38). Catalysed by 4-amino-4-deoxychorismate lyase: C624_12665.
- THF-polyglutamate <=> THF-polyglutamate. ATP + THF-polyglutamate(n) + L-Glutamate <=> ADP + Orthophosphate + THF-polyglutamate(n+1) (R04241, EC 6.3.2.17). Catalysed by dihydrofolate synthase / folylpolyglutamate synthase: C624_11530.

Other genes on the map
- [EC:3.1.3.1]

Compounds on the reference map, across all species
GTP; Tetrahydrofolate; 5-Phospho-alpha-D-ribose 1-diphosphate; 4-Hydroxybenzoate; Chorismate; Glycolaldehyde; Dihydrobiopterin; Tetrahydrobiopterin; Dihydrofolate; Folate; 4-Aminobenzoate; Sepiapterin; Dihydropteroate; 5,6,7,8-Tetrahydromethanopterin; 6-(Hydroxymethyl)-7,8-dihydropterin; 2,5-Diamino-6-(5-phospho-D-ribosylamino)pyrimidin-4(3H)-one; Pyrimidodiazepine; 7,8-Dihydrobiopterin; THF-polyglutamate; 6-Pyruvoyltetrahydropterin; 6-Lactoyl-5,6,7,8-tetrahydropterin; 6-Hydroxymethyl-7,8-dihydropterin diphosphate; 7,8-Dihydroneopterin; 7,8-Dihydroneopterin 3'-triphosphate; Formamidopyrimidine nucleoside triphosphate; 2,5-Diaminopyrimidine nucleoside triphosphate; Molybdopterin; Dihydroneopterin phosphate; Neopterin; 7,8-Dihydromethanopterin; 2,5-Diamino-6-(5'-triphosphoryl-3',4'-trihydroxy-2'-oxopentyl)-amino-4-oxopyrimidine; Biopterin; THF-L-glutamate; 4-Amino-4-deoxychorismate; 4a-Hydroxytetrahydrobiopterin; 7-Cyano-7-carbaguanine; 7-Aminomethyl-7-carbaguanine; Molybdoenzyme molybdenum cofactor; Precursor Z; Tetrahydrosarcinapterin; Adenylated molybdopterin; Guanylyl molybdenum cofactor; 6-Carboxy-5,6,7,8-tetrahydropterin; 7-Carboxy-7-carbaguanine; L-threo-Tetrahydrobiopterin; 4-(beta-D-Ribofuranosyl)aniline 5'-phosphate; N-[(7,8-Dihydropterin-6-yl)methyl]-4-(beta-D-ribofuranosyl)aniline 5'-phosphate; 7,8-Dihydroneopterin 2'-phosphate; 7,8-Dihydroneopterin 2',3'-cyclic phosphate; 5,6,7,8-Tetrahydromonapterin; 7,8-Dihydromonapterin; 7,8-Dihydroxanthopterin; 7,8-Dihydromonapterin 3'-triphosphate; 4-(beta-D-Ribofuranosyl)phenol 5'-phosphate; (8S)-3',8-Cyclo-7,8-dihydroguanosine 5'-triphosphate; Cytidylyl molybdenum cofactor; Thio-molybdenum cofactor; 6-(1'-Hydroxy-2'-oxopropyl)-tetrahydropterin

The pathway described above: Folate biosynthesis - Corynebacterium glutamicum SCgG1
KEGG pathway cgs00790
Class: Metabolism > Metabolism of cofactors and vitamins

Modules complete in this genome
- Tetrahydrofolate biosynthesis, GTP => THF (M00126)

Related pathways
- Purine metabolism; Benzoate degradation; Phenylalanine, tyrosine and tryptophan biosynthesis; One carbon pool by folate; Methane metabolism
